blankName (saracardoso/Metabolic_Models): Transport reactions (part 12 of 22)
Organism: Homo sapiens
4034 reactions and 586 genes.

1780. MAR08053
   4-hydroxy-tolbutamide [cytosol] -> 4-hydroxy-tolbutamide [extracellular]
   MetaNetX MNXR95037 Closed in the default model.

1781. MAR08054
   nifedipine [cytosol] -> nifedipine [extracellular]
   MetaNetX MNXR101962 Closed in the default model.

1782. MAR08056
   hydroxy-nifedipine [cytosol] -> hydroxy-nifedipine [extracellular] Closed in the default model.

1783. MAR08057
   ebastine [cytosol] -> ebastine [extracellular]
   MetaNetX MNXR96689 Closed in the default model.

1784. MAR08061
   hydroxylated-ebastine [cytosol] -> hydroxylated-ebastine [extracellular]
   MetaNetX MNXR97870 Closed in the default model.

1785. MAR08073
   deoxyribose [cytosol] -> deoxyribose [extracellular]
   MetaNetX MNXR97789 Closed in the default model.

1786. MAR08079
   2-methylcitrate [cytosol] <-> 2-methylcitrate [extracellular]
   MetaNetX MNXR94811

1787. MAR08080
   3,4-dihydroxyphenylethyleneglycol [cytosol] <-> 3,4-dihydroxyphenylethyleneglycol [extracellular]
   MetaNetX MNXR94834

1788. MAR08095
   norepinephrine sulfate [cytosol] -> norepinephrine sulfate [extracellular]
   MetaNetX MNXR102015

1789. MAR08101
   4-nitrophenyl-sulfate [cytosol] -> 4-nitrophenyl-sulfate [extracellular]
   MetaNetX MNXR95041 Closed in the default model.

1790. MAR08103
   4-pyridoxate [cytosol] + ATP [cytosol] + H2O [cytosol] -> 4-pyridoxate [extracellular] + ADP [cytosol] + H+ [cytosol] + Pi [cytosol]
   MetaNetX MNXR95053

1791. MAR08104
   5-alpha-dihydrotestosterone [cytosol] <-> 5-alpha-dihydrotestosterone [extracellular]
   MetaNetX MNXR95060

1792. MAR08154
   gal-glcnac-gal-globoside [cytosol] -> gal-glcnac-gal-globoside [extracellular]
   MetaNetX MNXR99934 Closed in the default model.

1793. MAR08158
   sialyl(1,3)-sialyl(2,6)-galactosylgloboside [cytosol] -> sialyl(1,3)-sialyl(2,6)-galactosylgloboside [extracellular]
   MetaNetX MNXR95280 Closed in the default model.

1794. MAR08161
   sialyl(2,3)-sialyl(2,6)-galactosylgloboside [cytosol] -> sialyl(2,3)-sialyl(2,6)-galactosylgloboside [extracellular]
   MetaNetX MNXR95282 Closed in the default model.

1795. MAR08164
   disialylgalactosylgloboside [cytosol] <-> disialylgalactosylgloboside [extracellular]
   MetaNetX MNXR95286

1796. MAR08214
   digalactosylceramidesulfate [cytosol] <-> digalactosylceramidesulfate [extracellular]
   MetaNetX MNXR97461

1797. MAR08223
   fucosyl-galactosylgloboside [cytosol] -> fucosyl-galactosylgloboside [extracellular]
   MetaNetX MNXR99704 Closed in the default model.

1798. MAR08225
   acetyl-CoA [cytosol] <-> acetyl-CoA [Golgi apparatus]
   Genes: SLC33A1
   MetaNetX MNXR95223

1799. MAR08229
   9-O-acetylated-GD3 [cytosol] <-> 9-O-acetylated-GD3 [extracellular]
   MetaNetX MNXR102104

1800. MAR08231
   9-O-acetylated-GT3 [cytosol] <-> 9-O-acetylated-GT3 [extracellular]
   MetaNetX MNXR102106

1801. MAR08240
   sphinganine-1-phosphate [cytosol] <-> sphinganine-1-phosphate [extracellular]
   MetaNetX MNXR104482

1802. MAR08247
   sphingosylphosphorylcholine [cytosol] <-> sphingosylphosphorylcholine [extracellular]
   MetaNetX MNXR104479

1803. MAR08253
   galgalgalthcrm heparan sulfate [cytosol] -> galgalgalthcrm heparan sulfate [extracellular]
   MetaNetX MNXR99974 Closed in the default model.

1804. MAR08266
   fucacgalfucgalacglcgalgluside heparan sulfate [cytosol] -> fucacgalfucgalacglcgalgluside heparan sulfate [extracellular]
   MetaNetX MNXR99685 Closed in the default model.

1805. MAR08270
   fucgalfucgalacglcgalgluside heparan sulfate [cytosol] -> fucgalfucgalacglcgalgluside heparan sulfate [extracellular]
   MetaNetX MNXR99700 Closed in the default model.

1806. MAR08273
   glycolipid [cytosol] -> glycolipid [extracellular]
   MetaNetX MNXR99678 Closed in the default model.

1807. MAR08283
   galfuc12gal14acglcgalgluside heparan sulfate [cytosol] -> galfuc12gal14acglcgalgluside heparan sulfate [extracellular]
   MetaNetX MNXR99968 Closed in the default model.

1808. MAR08290
   type III A glycolipid [cytosol] -> type III A glycolipid [extracellular]
   MetaNetX MNXR95237 Closed in the default model.

1809. MAR08297
   type IIIAb [cytosol] -> type IIIAb [extracellular]
   MetaNetX MNXR95239 Closed in the default model.

1810. MAR08300
   galfucgalacglcgal14acglcgalgluside heparan sulfate [cytosol] -> galfucgalacglcgal14acglcgalgluside heparan sulfate [extracellular]
   MetaNetX MNXR99970 Closed in the default model.

1811. MAR08304
   galgalfucfucgalacglcgalacglcgal14acglcgalgluside heparan sulfate [cytosol] -> galgalfucfucgalacglcgalacglcgal14acglcgalgluside heparan sulfate [extracellular]
   MetaNetX MNXR99972 Closed in the default model.

1812. MAR08311
   fucfucfucgalacglc13galacglcgal14acglcgalgluside heparan sulfate [cytosol] -> fucfucfucgalacglc13galacglcgal14acglcgalgluside heparan sulfate [extracellular]
   MetaNetX MNXR99694 Closed in the default model.

1813. MAR08313
   fucfuc132galacglcgal14acglcgalgluside heparan sulfate [cytosol] -> fucfuc132galacglcgal14acglcgalgluside heparan sulfate [extracellular]
   MetaNetX MNXR99692 Closed in the default model.

1814. MAR08315
   fucfucfucgalacglcgal14acglcgalgluside heparan sulfate [cytosol] -> fucfucfucgalacglcgal14acglcgalgluside heparan sulfate [extracellular]
   MetaNetX MNXR99696 Closed in the default model.

1815. MAR08321
   IV3Neu5Ac,III4Fuc-Lc4Cer [cytosol] <-> IV3Neu5Ac,III4Fuc-Lc4Cer [extracellular]
   MetaNetX MNXR99686

1816. MAR08324
   lacto-N-fucopentaosyl-III-ceramide [cytosol] -> lacto-N-fucopentaosyl-III-ceramide [extracellular]
   MetaNetX MNXR99698 Closed in the default model.

1817. MAR08329
   3,8-LD1 [cytosol] <-> 3,8-LD1 [extracellular]
   MetaNetX MNXR95284

1818. MAR08336
   III3Fuc-nLc6Cer [cytosol] -> III3Fuc-nLc6Cer [extracellular]
   MetaNetX MNXR99676 Closed in the default model.

1819. MAR08339
   VI3NeuAc-nLc6Cer [cytosol] <-> VI3NeuAc-nLc6Cer [extracellular]
   MetaNetX MNXR95293

1820. MAR08340
   L-arabinose [cytosol] <-> L-arabinose [extracellular]

1821. MAR08343
   L-arabitol [cytosol] -> L-arabitol [extracellular]
   MetaNetX MNXR95190

1822. MAR08374
   chitin-component [cytosol] <-> chitin-component [extracellular]

1823. MAR08408
   H2O2 [cytosol] <-> H2O2 [extracellular]
   MetaNetX MNXR98640

1824. MAR08420
   2,6-dimethylheptanoyl-carnitine [cytosol] -> 2,6-dimethylheptanoyl-carnitine [extracellular]
   MetaNetX MNXR96433 Closed in the default model.

1825. MAR08520
   1-alkyl-2-lysoglycerol-3-phosphocholine [cytosol] -> 1-alkyl-2-lysoglycerol-3-phosphocholine [extracellular]
   MetaNetX MNXR95650 Closed in the default model.

1826. MAR08536
   tyramine-O-sulfate [cytosol] -> tyramine-O-sulfate [extracellular]
   MetaNetX MNXR104983 Closed in the default model.

1827. MAR08567
   maltodecaose [cytosol] <-> maltodecaose [extracellular]

1828. MAR08586
   maltose [cytosol] <-> maltose [extracellular]
   Genes: SLC2A3
   MetaNetX MNXR101364

1829. MAR08593
   androsterone [cytosol] <-> androsterone [extracellular]
   MetaNetX MNXR95838

1830. MAR08595
   limonene [cytosol] <-> limonene [extracellular]
   MetaNetX MNXR101070

1831. MAR08597
   (-)-trans-carveol [cytosol] <-> (-)-trans-carveol [extracellular]
   MetaNetX MNXR96457

1832. MAR08599
   perillyl alcohol [cytosol] -> perillyl alcohol [extracellular]
   MetaNetX MNXR102496 Closed in the default model.

1833. MAR08600
   (+)-alpha-pinene [cytosol] -> (+)-alpha-pinene [extracellular]
   MetaNetX MNXR95896 Closed in the default model.

1834. MAR08602
   alpha-pinene-oxide [cytosol] -> alpha-pinene-oxide [extracellular]
   MetaNetX MNXR95884 Closed in the default model.

1835. MAR08612
   aquacob(III)alamin [extracellular] -> aquacob(III)alamin [cytosol]
   MetaNetX MNXR95905

1836. MAR08636
   cytosine [cytosol] <-> cytosine [extracellular]
   Genes: SLC29A2
   MetaNetX MNXR96930

1837. MAR08678
   cortisol [cytosol] <-> cortisol [extracellular]
   MetaNetX MNXR96917

1838. MAR08679
   corticosterone [cytosol] <-> corticosterone [extracellular]
   MetaNetX MNXR96918

1839. MAR08686
   3-mercaptolactate-cysteine-disulfide [cytosol] -> 3-mercaptolactate-cysteine-disulfide [extracellular]
   MetaNetX MNXR101467

1840. MAR08696
   beta-carotene [cytosol] <-> beta-carotene [extracellular]
   MetaNetX MNXR96452

1841. MAR08723
   dopamine-3-O-sulfate [cytosol] -> dopamine-3-O-sulfate [extracellular]

1842. MAR08732
   3 Na+ [extracellular] + selenate [extracellular] -> 3 Na+ [cytosol] + selenate [cytosol]
   Genes: SLC13A1
   MetaNetX MNXR104326 Closed in the default model.

1843. MAR08760
   D-tagatose [extracellular] -> D-tagatose [cytosol]

1844. MAR08797
   phenylacetylglutamine [cytosol] <-> phenylacetylglutamine [extracellular]
   MetaNetX MNXR102621

1845. MAR08846
   dehydroascorbic acid [cytosol] -> dehydroascorbic acid [extracellular]
   Genes: SLC2A3 or SLC2A1 or SLC2A4
   MetaNetX MNXR97377 Closed in the default model.

1846. MAR08849
   3,5,3-triiodothyronine-4-sulfate [cytosol] -> 3,5,3-triiodothyronine-4-sulfate [extracellular]
   MetaNetX MNXR104936 Closed in the default model.

1847. MAR08850
   ATP [cytosol] + H2O [cytosol] + testosterone glucuronide [cytosol] -> ADP [cytosol] + H+ [cytosol] + Pi [cytosol] + testosterone glucuronide [extracellular]
   Genes: ABCC1
   MetaNetX MNXR104955

1848. MAR08852
   testosterone [cytosol] <-> testosterone [extracellular]
   MetaNetX MNXR104959

1849. MAR08853
   3 Na+ [extracellular] + thiosulfate [extracellular] -> 3 Na+ [cytosol] + thiosulfate [cytosol]
   Genes: SLC13A1
   MetaNetX MNXR104967 Closed in the default model.

1850. MAR08854
   thromboxane A2 [cytosol] <-> thromboxane A2 [extracellular]
   MetaNetX MNXR104980

1851. MAR08863
   12-hydroxydodecanoic acid [cytosol] -> 12-hydroxydodecanoic acid [extracellular]
   MetaNetX MNXR105219 Closed in the default model.

1852. MAR08864
   14-hydroxytetradecanoic acid [cytosol] -> 14-hydroxytetradecanoic acid [extracellular]
   MetaNetX MNXR105222 Closed in the default model.

1853. MAR08865
   16-hydroxyhexadecanoic acid [cytosol] -> 16-hydroxyhexadecanoic acid [extracellular]
   MetaNetX MNXR105220 Closed in the default model.

1854. MAR08866
   19-hydroxytestosterone [cytosol] <-> 19-hydroxytestosterone [extracellular]
   MetaNetX MNXR105221

1855. MAR08869
   aflatoxin B1-exo-8,9-epoxide [cytosol] -> aflatoxin B1-exo-8,9-epoxide [extracellular]
   MetaNetX MNXR97869 Closed in the default model.

1856. MAR08870
   estradiol-17beta [cytosol] <-> estradiol-17beta [extracellular]
   MetaNetX MNXR97956

1857. MAR08873
   IV3NeuAc,III3Fuc-nLc4Cer [cytosol] <-> IV3NeuAc,III3Fuc-nLc4Cer [extracellular]
   MetaNetX MNXR99684

1858. MAR08878
   globoside [cytosol] <-> globoside [extracellular]
   MetaNetX MNXR100060

1859. MAR08881
   GD1beta [cytosol] -> GD1beta [extracellular]
   MetaNetX MNXR100081 Closed in the default model.

1860. MAR08883
   GD1c [cytosol] <-> GD1c [extracellular]
   MetaNetX MNXR100084

1861. MAR08889
   betaine [extracellular] + 2 Na+ [extracellular] -> betaine [cytosol] + 2 Na+ [cytosol]
   Genes: SLC6A12 Closed in the default model.

1862. MAR08892, EC 3.6.3.10
   ATP [cytosol] + H2O [cytosol] + K+ [extracellular] -> ADP [cytosol] + H+ [cytosol] + K+ [cytosol] + Pi [cytosol]
   Genes: (ATP4A and ATP4B) or (ATP12A and ATP4B)
   MetaNetX MNXR100657 Closed in the default model.

1863. MAR08893
   glycerate [cytosol] -> glycerate [extracellular]

1864. MAR08896
   GP1calpha [cytosol] -> GP1calpha [extracellular]
   MetaNetX MNXR100394 Closed in the default model.

1865. MAR08898
   GP1c [cytosol] -> GP1c [extracellular]
   MetaNetX MNXR100396 Closed in the default model.

1866. MAR08899
   GQ1balpha [cytosol] <-> GQ1balpha [extracellular]
   MetaNetX MNXR100424

1867. MAR08901
   GQ1b [cytosol] <-> GQ1b [extracellular]
   MetaNetX MNXR100426

1868. MAR08903
   GT1a [cytosol] <-> GT1a [extracellular]
   MetaNetX MNXR100439

1869. MAR08905
   4-hydroxy-17beta-estradiol [cytosol] <-> 4-hydroxy-17beta-estradiol [extracellular]
   MetaNetX MNXR100610

1870. MAR08907
   4-hydroxyphenylacetate [cytosol] <-> 4-hydroxyphenylacetate [extracellular]
   Rhea 33178, 33175; MetaNetX MNXR95054

1871. MAR08913
   lactose [Golgi apparatus] -> lactose [cytosol]
   MetaNetX MNXR101027 Closed in the default model.

1872. MAR08763
   lactose [cytosol] -> lactose [lysosome]
   MetaNetX MNXR101027 Closed in the default model.

1873. MAR08925
   Na+ [extracellular] + NH3 [cytosol] -> Na+ [cytosol] + NH3 [extracellular]
   Genes: SLC9A3 or SLC9A1 or SLC9A2
   MetaNetX MNXR101916 Closed in the default model.

1874. MAR08927
   (1R,2S)-naphthalene 1,2-oxide [cytosol] -> (1R,2S)-naphthalene 1,2-oxide [extracellular]
   MetaNetX MNXR102194 Closed in the default model.

1875. MAR08931
   progesterone [cytosol] <-> progesterone [extracellular]
   MetaNetX MNXR103168

1876. MAR09173
   XTP [cytosol] <-> XTP [extracellular]

1877. MAR09175
   itaconate [cytosol] -> itaconate [extracellular] Closed in the default model.

1878. MAR09176
   estriol [cytosol] <-> estriol [extracellular]

1879. MAR09182
   D-arginine [cytosol] <-> D-arginine [extracellular]

1880. MAR09183
   ADP-glucose [cytosol] <-> ADP-glucose [extracellular]

1881. MAR09184
   ADP-mannose [cytosol] <-> ADP-mannose [extracellular]

1882. MAR09185
   D-ribulose [cytosol] <-> D-ribulose [extracellular]

1883. MAR09187
   glucose-1,6-bisphosphate [cytosol] <-> glucose-1,6-bisphosphate [extracellular]

1884. MAR09188
   hyodeoxycholate [cytosol] -> hyodeoxycholate [extracellular] Closed in the default model.

1885. MAR09189
   glycodeoxycholate [cytosol] -> glycodeoxycholate [extracellular] Closed in the default model.

1886. MAR09193
   agmatine [cytosol] -> agmatine [extracellular]
   Genes: SLC22A2 Closed in the default model.

1887. MAR09608
   lipoic acid [extracellular] + 2 Na+ [extracellular] -> lipoic acid [cytosol] + 2 Na+ [cytosol]
   Genes: SLC5A6

1888. MAR09610
   Na+ [extracellular] + succinate [extracellular] -> Na+ [cytosol] + succinate [cytosol]
   Genes: SLC13A2 Closed in the default model.

1889. MAR09636
   L-iduronic acid [cytosol] -> L-iduronic acid [extracellular]

1890. MAR09638
   4-aminobutanal [cytosol] <-> 4-aminobutanal [extracellular]

1891. MAR09639
   alloxan [cytosol] -> alloxan [extracellular] Closed in the default model.

1892. MAR09641
   sphingosine [cytosol] <-> sphingosine [extracellular]

1893. MAR09642
   ADP-ribose-2-phosphate [cytosol] -> ADP-ribose-2-phosphate [extracellular] Closed in the default model.

1894. MAR09643
   G00040 [cytosol] <-> G00040 [extracellular]

1895. MAR09644
   G00079 [cytosol] -> G00079 [extracellular] Closed in the default model.

1896. MAR09645
   G00082 [cytosol] -> G00082 [extracellular] Closed in the default model.

1897. MAR09647
   V3(NeuAc)2-Gb5Cer [cytosol] <-> V3(NeuAc)2-Gb5Cer [extracellular]

1898. MAR09651
   G00086 [cytosol] -> G00086 [extracellular] Closed in the default model.

1899. MAR09652
   homovanillate [cytosol] -> homovanillate [extracellular] Closed in the default model.

1900. MAR09656
   4-hydroxyretinoic acid [cytosol] -> 4-hydroxyretinoic acid [extracellular] Closed in the default model.

1901. MAR09657
   3-deoxy-D-glycero-D-galacto-2-nonulosonic acid [cytosol] <-> 3-deoxy-D-glycero-D-galacto-2-nonulosonic acid [extracellular]

1902. MAR09659
   eumelanin [cytosol] -> eumelanin [extracellular] Closed in the default model.

1903. MAR09720
   dolichol [cytosol] -> dolichol [extracellular] Closed in the default model.

1904. MAR09728
   glycogen [cytosol] <-> glycogen [extracellular]

1905. MAR04312
   D-glucitol [cytosol] <-> D-glucitol [extracellular]
   Genes: ARCN1 or COPE or COPA or COPB1 or COPG2 or COPG1 or COPB2

1906. MAR08430
   creatine-phosphate [mitochondria] -> creatine-phosphate [cytosol]
   MetaNetX MNXR102417 Closed in the default model.

1907. Transport of Creatine Phosphate, Extracellular (Assumed Diffusion)
   creatine-phosphate [cytosol] <-> creatine-phosphate [extracellular]

1908. MAR08070
   (S)-3-sulfolactate [mitochondria] -> (S)-3-sulfolactate [cytosol]

1909. MAR08071
   (S)-3-sulfolactate [cytosol] -> (S)-3-sulfolactate [extracellular]
   MetaNetX MNXR104441

1910. MAR09015
   SAM [cytosol] -> SAM [mitochondria]
   Genes: SLC25A26
   Evidence: PMID 14674884

1911. MAR09019
   CDP [cytosol] -> CDP [mitochondria]

1912. MAR00166
   pentanoyl-CoA [cytosol] <-> pentanoyl-CoA [mitochondria]

1913. MAR00172
   heptanoyl-CoA [cytosol] -> heptanoyl-CoA [mitochondria] Closed in the default model.

1914. MAR00175
   octanoyl-CoA [cytosol] -> octanoyl-CoA [mitochondria] Closed in the default model.

1915. MAR00178
   nonanoyl-CoA [cytosol] -> nonanoyl-CoA [mitochondria] Closed in the default model.

1916. MAR00182
   decanoyl-CoA [cytosol] <-> decanoyl-CoA [mitochondria]

1917. MAR00185
   undecanoyl-CoA [cytosol] -> undecanoyl-CoA [mitochondria] Closed in the default model.

1918. MAR00578
   acyl-CoA pool [cytosol] -> acyl-CoA pool [mitochondria]
   Evidence: PMID 1550861

1919. MAR00587
   CL pool [cytosol] <-> CL pool [mitochondria]

1920. MAR00962
   5(S)-HPETE [cytosol] <-> 5(S)-HPETE [mitochondria]

1921. MAR01145
   5-oxo-6-trans-LTB4 [cytosol] <-> 5-oxo-6-trans-LTB4 [mitochondria]

1922. MAR01173
   3-oxo-10(R)-hydroxy-octadeca-(6E,8E,12Z)-trienoate [cytosol] <-> 3-oxo-10(R)-hydroxy-octadeca-(6E,8E,12Z)-trienoate [mitochondria]

1923. MAR01187
   5-oxo-(6E)-12-epi-LTB4 [cytosol] <-> 5-oxo-(6E)-12-epi-LTB4 [mitochondria]

1924. MAR01215
   3-oxo-10(S)-hydroxy-octadeca-(6E,8E,12Z)-trienoate [cytosol] <-> 3-oxo-10(S)-hydroxy-octadeca-(6E,8E,12Z)-trienoate [mitochondria]

1925. MAR01243
   20-COOH-10,11-dihydro-LTB4 [cytosol] <-> 20-COOH-10,11-dihydro-LTB4 [mitochondria]

1926. MAR01267
   10,11-dihydro-LTB4-CoA [cytosol] -> 10,11-dihydro-LTB4-CoA [mitochondria] Closed in the default model.

1927. MAR01284
   10,11-dihydro-12-epi-LTB4 [cytosol] <-> 10,11-dihydro-12-epi-LTB4 [mitochondria]

1928. MAR01572
   HMG-CoA [cytosol] <-> HMG-CoA [mitochondria]
   MetaNetX MNXR100661

1929. MAR01602
   5beta-cholestan-3alpha,7alpha,12alpha-triol [cytosol] -> 5beta-cholestan-3alpha,7alpha,12alpha-triol [mitochondria]
   Evidence: PMID 12543708
   MetaNetX MNXR105242, MNXR125293 Closed in the default model.

1930. MAR01925
   cholesterol-STAR [cytosol] -> cholesterol-STAR [mitochondria] Closed in the default model.

1931. MAR01930
   isocaproic-aldehyde [mitochondria] -> isocaproic-aldehyde [cytosol]
   MetaNetX MNXR125315

1932. MAR08100
   isocaproic-aldehyde [cytosol] <-> isocaproic-aldehyde [extracellular]
   MetaNetX MNXR95036

1933. MAR01936
   pregnenolone [cytosol] <-> pregnenolone [mitochondria]
   MetaNetX MNXR103167

1934. MAR01994
   11-deoxycortisol [cytosol] -> 11-deoxycortisol [mitochondria]
   Evidence: PMID 15583024
   MetaNetX MNXR125313 Closed in the default model.

1935. MAR01997
   cortisol [cytosol] <-> cortisol [mitochondria]
   MetaNetX MNXR125314

1936. MAR02008
   11-deoxycorticosterone [cytosol] -> 11-deoxycorticosterone [mitochondria]
   Evidence: PMID 15583024
   MetaNetX MNXR125312

1937. MAR02012
   aldosterone [mitochondria] -> aldosterone [cytosol]

1938. MAR02013
   aldosterone [cytosol] <-> aldosterone [extracellular]

1939. MAR02065
   estrone-2,3-quinone [cytosol] <-> estrone-2,3-quinone [mitochondria]

1940. MAR02080
   estrone-3,4-quinone [cytosol] <-> estrone-3,4-quinone [mitochondria]

1941. MAR02094
   17beta-estradiol-3,4-quinone [cytosol] + H+ [inner mitochondria] -> 17beta-estradiol-3,4-quinone [mitochondria] + H+ [mitochondria]

1942. MAR02105
   17beta-estradiol-2,3-quinone [cytosol] <-> 17beta-estradiol-2,3-quinone [mitochondria]

1943. MAR03762
   2-methyl-3-oxopropanoate [cytosol] -> 2-methyl-3-oxopropanoate [mitochondria] Closed in the default model.

1944. MAR03789
   methylmalonate [cytosol] <-> methylmalonate [mitochondria]

1945. MAR03818
   L-glutamate 5-semialdehyde [cytosol] <-> L-glutamate 5-semialdehyde [mitochondria]

1946. MAR03946
   H2O2 [cytosol] -> H2O2 [mitochondria]
   MetaNetX MNXR98640 Closed in the default model.

1947. MAR03954
   aminoacetone [mitochondria] -> aminoacetone [cytosol]
   MetaNetX MNXR95150

1948. Assumed Passive Diffusion into Extracellular Space
   aminoacetone [extracellular] <-> aminoacetone [cytosol]

1949. MAR04205
   thiamin-PP [cytosol] + H+ [inner mitochondria] -> H+ [mitochondria] + thiamin-PP [mitochondria] Closed in the default model.

1950. MAR04266
   nicotinamide D-ribonucleotide [cytosol] -> nicotinamide D-ribonucleotide [mitochondria] Closed in the default model.

1951. MAR04684
   phenylacetaldehyde [cytosol] + H+ [inner mitochondria] -> H+ [mitochondria] + phenylacetaldehyde [mitochondria] Closed in the default model.

1952. MAR04720
   pantetheine [cytosol] <-> pantetheine [mitochondria]
   MetaNetX MNXR105410

1953. MAR04729
   N-pantothenoylcysteine [cytosol] <-> N-pantothenoylcysteine [mitochondria]
   MetaNetX MNXR105422

1954. MAR04738
   2-aminoadipate 6-semialdehyde [cytosol] + L-2-aminoadipate [mitochondria] -> 2-aminoadipate 6-semialdehyde [mitochondria] + L-2-aminoadipate [cytosol]
   MetaNetX MNXR106331 Closed in the default model.

1955. MAR04754
   protoporphyrinogen IX [cytosol] -> protoporphyrinogen IX [mitochondria]
   Genes: ABCB6
   MetaNetX MNXR103127

1956. MAR04756
   protoporphyrin [cytosol] -> protoporphyrin [mitochondria]
   Genes: ABCB6 Closed in the default model.

1957. MAR04760
   heme [cytosol] -> heme [mitochondria]
   Genes: ABCB6
   Evidence: PMID 17785948
   MetaNetX MNXR102625 Closed in the default model.

1958. MAR04843
   GDP [cytosol] + GTP [mitochondria] -> GDP [mitochondria] + GTP [cytosol]
   Genes: ALDH3A1 or ALDH3B2 or ALDH1A3
   Evidence: PMID 11078702
   MetaNetX MNXR105390 Closed in the default model.

1959. MAR04850
   dUMP [mitochondria] -> dUMP [cytosol]
   Evidence: PMID 12657464, 14519855, 16194150
   MetaNetX MNXR97813 Closed in the default model.

1960. MAR07859
   dUMP [cytosol] <-> dUMP [nucleus]
   MetaNetX MNXR97813

1961. MAR04870
   malonate [cytosol] + Pi [mitochondria] -> malonate [mitochondria] + Pi [cytosol]
   Genes: SLC25A10
   Evidence: PMID 14598172, 10585886, 4424886, 4441366, 5099217, 8329439
   MetaNetX MNXR105397

1962. MAR04874
   NH3 [cytosol] -> NH3 [mitochondria]
   Evidence: PMID 3888072
   MetaNetX MNXR101950 Closed in the default model.

1963. MAR04888
   H2O [cytosol] -> H2O [mitochondria]
   Genes: AQP8
   Evidence: PMID 3888072, 4684694
   Rhea 29670, 29667; MetaNetX MNXR98641 Closed in the default model.

1964. MAR04898
   O2 [cytosol] <-> O2 [mitochondria]
   MetaNetX MNXR102090

1965. MAR04905
   ATP [cytosol] + Pi [mitochondria] -> ATP [mitochondria] + Pi [cytosol]
   Evidence: PMID 8132483
   MetaNetX MNXR105401

1966. MAR04914
   CoA [cytosol] <-> CoA [mitochondria]
   Genes: SLC25A16 or SLC25A42
   Evidence: PMID 14598172, 19429682
   MetaNetX MNXR96815

1967. MAR04922
   CO2 [cytosol] <-> CO2 [mitochondria]
   Evidence: PMID 3888072, 911815
   MetaNetX MNXR96810

1968. MAR04951
   urea [cytosol] <-> urea [mitochondria]
   Genes: AQP9
   Evidence: PMID 10505683, 10747366, 11546670, 12571750, 12856182, 8514890, 9124577
   Rhea 32802, 32799; MetaNetX MNXR105156

1969. MAR04979
   thymine [cytosol] -> thymine [mitochondria]
   Evidence: PMID 12838422, 168203, 3728675, 8438778, 12006583, 14747464, 16595656, 17187757, 17279066, 6778226, 7479738, 7419607, 1260500
   MetaNetX MNXR104853

1970. MAR04998
   dGMP [mitochondria] -> dGMP [cytosol]
   MetaNetX MNXR97322 Closed in the default model.

1971. MAR05014
   dihydrothymine [mitochondria] -> dihydrothymine [cytosol]
   Evidence: PMID 1260500
   MetaNetX MNXR105411

1972. Transport of 5, 6-Dihydrothymine, Sodium Symport, EC 3.1.1.4
   dihydrothymine [cytosol] + Na+ [cytosol] <-> Na+ [extracellular] + dihydrothymine [extracellular]

1973. Transport of 5, 6-Dihydrothymine, Diffusion, EC 3.1.1.4
   dihydrothymine [cytosol] -> dihydrothymine [extracellular] Closed in the default model.

1974. MAR05022
   NH4+ [cytosol] -> NH4+ [mitochondria]
   Genes: RHAG or RHBG or RHCG
   Rhea 28750, 28747; MetaNetX MNXR101950 Closed in the default model.

1975. MAR05036
   guanosine [mitochondria] -> guanosine [cytosol]
   Genes: SLC29A1
   Evidence: PMID 12838422, 12006583, 14747464, 16595656, 17187757, 17279066, 7479738
   MetaNetX MNXR100433

1976. MAR05037
   guanosine [cytosol] <-> guanosine [extracellular]
   Genes: SLC29A1 or SLC29A2
   Evidence: PMID 12838422, 12006583, 14747464, 16595656, 17187757, 17279066, 7479738
   MetaNetX MNXR100433

1977. MAR05129
   guanosine [extracellular] + Na+ [extracellular] -> guanosine [cytosol] + Na+ [cytosol]
   Genes: SLC28A2 or SLC28A3
   Evidence: PMID 12856181, 10772724
   MetaNetX MNXR100435 Closed in the default model.

1978. MAR07729
   guanosine [cytosol] <-> guanosine [lysosome]
   Genes: SLC29A3
   MetaNetX MNXR100433

1979. MAR06360
   guanosine [extracellular] + 2 Na+ [extracellular] -> guanosine [cytosol] + 2 Na+ [cytosol]
   Genes: SLC28A3
   Evidence: PMID 12856181
   MetaNetX MNXR100436 Closed in the default model.

1980. Guanosine Transport in via Proton Symport Reversible
   guanosine [extracellular] + H+ [extracellular] -> guanosine [cytosol] + H+ [cytosol]
   Genes: SLC28A3
   Rhea 29586, 29583; MetaNetX MNXR100434 Closed in the default model.

1981. MAR05043
   Pi [cytosol] + H+ [inner mitochondria] -> H+ [mitochondria] + Pi [mitochondria]
   Genes: SLC25A3
   Evidence: PMID 14598172, 18406340, 2670944, 8132483
   MetaNetX MNXR102872

1982. MAR05222
   mitoApo-[ACP] [cytosol] -> mitoApo-[ACP] [mitochondria] Closed in the default model.

1983. MAR05225
   STAR [mitochondria] -> STAR [cytosol] Closed in the default model.

1984. MAR05224
   STAR [cytosol] -> STAR [lysosome] Closed in the default model.

1985. MAR05304
   dTMP [cytosol] -> dTMP [mitochondria]
   Evidence: PMID 17124168
   MetaNetX MNXR97806 Closed in the default model.

1986. MAR05361
   propanoyl-CoA [cytosol] -> propanoyl-CoA [mitochondria]
   MetaNetX MNXR103102 Closed in the default model.

1987. MAR06328
   ADP [cytosol] + ATP [mitochondria] <-> ADP [mitochondria] + ATP [cytosol]
   Genes: SLC25A5 or SLC25A4 or SLC25A6
   Evidence: PMID 1459, 18406340, 8132483, 14598172
   Rhea 35002, 34999; KEGG R00124; MetaNetX MNXR96123

1988. MAR06338
   ATP [mitochondria] + dATP [cytosol] -> ATP [cytosol] + dATP [mitochondria]
   Genes: SLC25A19
   Evidence: PMID 14598172
   MetaNetX MNXR97645

1989. MAR06339
   ATP [mitochondria] + dGTP [cytosol] -> ATP [cytosol] + dGTP [mitochondria]
   Genes: SLC25A19
   Evidence: PMID 14598172
   MetaNetX MNXR97670

1990. MAR06340
   ATP [mitochondria] + dUTP [cytosol] -> ATP [cytosol] + dUTP [mitochondria]
   Genes: SLC25A19
   Evidence: PMID 14598172
   MetaNetX MNXR97656

1991. MAR06341
   ADP [mitochondria] + dATP [cytosol] -> ADP [cytosol] + dATP [mitochondria]
   Genes: SLC25A19
   Evidence: PMID 14598172
   MetaNetX MNXR97638

1992. MAR06342
   ADP [mitochondria] + dGTP [cytosol] -> ADP [cytosol] + dGTP [mitochondria]
   Genes: SLC25A19
   Evidence: PMID 14598172
   MetaNetX MNXR97671

1993. MAR06343
   ADP [mitochondria] + dUTP [cytosol] -> ADP [cytosol] + dUTP [mitochondria]
   Genes: SLC25A19
   Evidence: PMID 14598172
   MetaNetX MNXR97655

1994. MAR06438
   3-carboxy-alpha-chromanol [cytosol] <-> 3-carboxy-alpha-chromanol [mitochondria]

1995. MAR06454
   gamma-carboxyethyl-hydroxychroman [mitochondria] -> gamma-carboxyethyl-hydroxychroman [cytosol]

1996. MAR06469
   13-carboxy-gamma-tocopherol [cytosol] -> 13-carboxy-gamma-tocopherol [mitochondria]

1997. MAR06513
   FAD [mitochondria] + FADH2 [cytosol] -> FAD [cytosol] + FADH2 [mitochondria]
   MetaNetX MNXR105454 Closed in the default model.

1998. MAR06517
   hydrogen-cyanide [cytosol] <-> hydrogen-cyanide [mitochondria]
   MetaNetX MNXR96957

1999. MAR06890
   4-hydroxybenzoate [cytosol] <-> 4-hydroxybenzoate [mitochondria]

2000. MAR06902
   all-trans-decaprenyl-diphosphate [cytosol] <-> all-trans-decaprenyl-diphosphate [mitochondria]

2001. MAR07638
   H+ [cytosol] -> H+ [mitochondria]
   Genes: SLC25A14 or UCP1 or SLC25A27 or UCP3 or UCP2
   MetaNetX MNXR100765 Closed in the default model.

2002. MAR07708
   glyoxalate [cytosol] -> glyoxalate [mitochondria]
   MetaNetX MNXR100306 Closed in the default model.

2003. MAR07757
   succinyl-CoA [cytosol] + H+ [inner mitochondria] -> H+ [mitochondria] + succinyl-CoA [mitochondria]
   Genes: DBI

2004. MAR07769
   SAH [cytosol] + SAM [mitochondria] <-> SAH [mitochondria] + SAM [cytosol]
   Genes: SLC25A26
   Evidence: PMID 14674884
   MetaNetX MNXR95811

2005. MAR07833
   ATP [mitochondria] + dTTP [cytosol] -> ATP [cytosol] + dTTP [mitochondria]
   Genes: SLC25A19
   MetaNetX MNXR97657

2006. MAR07834
   ADP [mitochondria] + dTTP [cytosol] -> ADP [cytosol] + dTTP [mitochondria]
   Genes: SLC25A19
   MetaNetX MNXR97658

2007. MAR07845
   ADP [mitochondria] + dCTP [cytosol] -> ADP [cytosol] + dCTP [mitochondria]
   Genes: SLC25A19
   MetaNetX MNXR97668

2008. MAR07846
   ATP [mitochondria] + dCTP [cytosol] -> ATP [cytosol] + dCTP [mitochondria]
   Genes: SLC25A19
   MetaNetX MNXR97669

2009. MAR07914
   10-formyl-THF-glu(5) [mitochondria] -> 10-formyl-THF-glu(5) [cytosol]
   MetaNetX MNXR94668 Closed in the default model.

2010. MAR07915
   10-formyl-THF-glu(5) [cytosol] -> 10-formyl-THF-glu(5) [lysosome]
   MetaNetX MNXR94668 Closed in the default model.

2011. MAR07917
   10-formyl-THF-glu(6) [mitochondria] -> 10-formyl-THF-glu(6) [cytosol]
   MetaNetX MNXR94669 Closed in the default model.

2012. MAR07918
   10-formyl-THF-glu(6) [cytosol] -> 10-formyl-THF-glu(6) [lysosome]
   MetaNetX MNXR94669 Closed in the default model.

2013. MAR07923
   10-formyl-THF-glu(7) [mitochondria] -> 10-formyl-THF-glu(7) [cytosol]
   MetaNetX MNXR94670 Closed in the default model.

2014. MAR07924
   10-formyl-THF-glu(7) [cytosol] -> 10-formyl-THF-glu(7) [lysosome]
   MetaNetX MNXR94670 Closed in the default model.

2015. MAR07995
   vitamin D2 [cytosol] <-> vitamin D2 [mitochondria]
   MetaNetX MNXR105201

2016. MAR07998
   25-hydroxyvitamin D2 [cytosol] <-> 25-hydroxyvitamin D2 [mitochondria]

2017. MAR08000
   (24R)-24,25-dihydroxycalciol [mitochondria] -> (24R)-24,25-dihydroxycalciol [cytosol] Closed in the default model.

2018. MAR08007
   (24R)-24,25-dihydroxycalciol [cytosol] -> (24R)-24,25-dihydroxycalciol [extracellular] Closed in the default model.

2019. MAR08001
   24R,25-dihyoxyvitamin D2 [mitochondria] -> 24R,25-dihyoxyvitamin D2 [cytosol]

2020. MAR08002
   24R,25-dihyoxyvitamin D2 [cytosol] -> 24R,25-dihyoxyvitamin D2 [extracellular]

2021. MAR08009
   calcidiol [cytosol] <-> calcidiol [mitochondria]

2022. MAR08089
   L-3-amino-isobutanoate [mitochondria] -> L-3-amino-isobutanoate [cytosol]
   Genes: ABAT

2023. MAR08090
   L-3-amino-isobutanoate [cytosol] -> L-3-amino-isobutanoate [extracellular]
   MetaNetX MNXR94853 Closed in the default model.

2024. 3-Amino-Isobutyrate Transport, Sodium Symport
   L-3-amino-isobutanoate [extracellular] + 2 Na+ [extracellular] <-> L-3-amino-isobutanoate [cytosol] + 2 Na+ [cytosol]
   Evidence: PMID 21501141, 15058382, 18195088

2025. 3-Amino-Isobutyrate Transport, Proton Symport
   H+ [extracellular] + L-3-amino-isobutanoate [extracellular] -> H+ [cytosol] + L-3-amino-isobutanoate [cytosol]
   Evidence: PMID 21501141, 15058382, 18195088 Closed in the default model.

2026. MAR08120
   pentaglutamyl-folate(THF) [mitochondria] -> pentaglutamyl-folate(THF) [cytosol]
   MetaNetX MNXR95093 Closed in the default model.

2027. MAR08119
   pentaglutamyl-folate(THF) [cytosol] -> pentaglutamyl-folate(THF) [lysosome]
   MetaNetX MNXR95093 Closed in the default model.

2028. MAR08122
   hexaglutamyl-folate(DHF) [mitochondria] -> hexaglutamyl-folate(DHF) [cytosol]
   MetaNetX MNXR95096 Closed in the default model.

2029. MAR08121
   hexaglutamyl-folate(DHF) [cytosol] -> hexaglutamyl-folate(DHF) [lysosome]
   MetaNetX MNXR95096 Closed in the default model.

2030. MAR08124
   hexaglutamyl-folate(THF) [mitochondria] -> hexaglutamyl-folate(THF) [cytosol]
   MetaNetX MNXR95105 Closed in the default model.

2031. MAR08123
   hexaglutamyl-folate(THF) [cytosol] -> hexaglutamyl-folate(THF) [lysosome]
   MetaNetX MNXR95105 Closed in the default model.

2032. MAR08126
   heptaglutamyl-folate(DHF) [mitochondria] -> heptaglutamyl-folate(DHF) [cytosol]
   MetaNetX MNXR95109 Closed in the default model.

2033. MAR08125
   heptaglutamyl-folate(DHF) [cytosol] -> heptaglutamyl-folate(DHF) [lysosome]
   MetaNetX MNXR95109 Closed in the default model.

2034. MAR08128
   heptaglutamyl-folate(THF) [mitochondria] -> heptaglutamyl-folate(THF) [cytosol]
   MetaNetX MNXR95112 Closed in the default model.

2035. MAR08127
   heptaglutamyl-folate(THF) [cytosol] -> heptaglutamyl-folate(THF) [lysosome]
   MetaNetX MNXR95112 Closed in the default model.

2036. MAR08356
   acetaldehyde [cytosol] -> acetaldehyde [mitochondria]
   MetaNetX MNXR95212 Closed in the default model.

2037. MAR08411
   O2- [cytosol] -> O2- [mitochondria]
   MetaNetX MNXR102089 Closed in the default model.

2038. MAR08505
   lactaldehyde [cytosol] -> lactaldehyde [mitochondria] Closed in the default model.

2039. MAR08510
   (R)-S-lactoylglutathione [cytosol] <-> (R)-S-lactoylglutathione [mitochondria]

2040. MAR08562
   indole-3-acetaldehyde [cytosol] -> indole-3-acetaldehyde [mitochondria] Closed in the default model.

2041. MAR08614
   cob(II)alamin [cytosol] -> cob(II)alamin [mitochondria]
   Genes: MMAA
   MetaNetX MNXR96476

2042. MAR08627
   N-acetyl-L-aspartate [mitochondria] -> N-acetyl-L-aspartate [cytosol]
   MetaNetX MNXR101807 Closed in the default model.

2043. Transport of N-Acetyl-L-Aspartate
   3 Na+ [cytosol] + N-acetyl-L-aspartate [cytosol] <-> 3 Na+ [extracellular] + N-acetyl-L-aspartate [extracellular]
   Evidence: PMID 15836629

2044. MAR08680
   corticosterone [cytosol] -> corticosterone [mitochondria]
   MetaNetX MNXR96918 Closed in the default model.

2045. MAR08776
   hydroxypyruvate [cytosol] -> hydroxypyruvate [mitochondria] Closed in the default model.

2046. MAR08848
   thiocyanate [mitochondria] -> thiocyanate [cytosol]
   MetaNetX MNXR104749

2047. MAR06514
   thiocyanate [cytosol] <-> thiocyanate [extracellular]

2048. MAR09174
   itaconate [cytosol] -> itaconate [mitochondria] Closed in the default model.

2049. MAR09194
   agmatine [cytosol] -> agmatine [mitochondria] Closed in the default model.

2050. MAR09675
   glycolate [mitochondria] <-> glycolate [cytosol]
   Rhea 29450, 29447

2051. MAR07705
   glycolate [cytosol] -> glycolate [peroxisome]
   MetaNetX MNXR100333 Closed in the default model.

2052. Diffusion of Glycolate
   glycolate [cytosol] <-> glycolate [extracellular]
   Rhea 29450, 29447; MetaNetX MNXR100333

2053. MAR09676
   indoleacetate [mitochondria] -> indoleacetate [cytosol] Closed in the default model.

2054. Transport of Indole-3-Acetate
   indoleacetate [cytosol] <-> indoleacetate [extracellular]

2055. MAR09677
   L-1-pyrroline-3-hydroxy-5-carboxylate [mitochondria] <-> L-1-pyrroline-3-hydroxy-5-carboxylate [cytosol]

2056. MAR01135
   20-COOH-LTB4 [cytosol] <-> 20-COOH-LTB4 [peroxisome]

2057. MAR01144
   5-oxo-6-trans-LTB4 [cytosol] <-> 5-oxo-6-trans-LTB4 [peroxisome]

2058. MAR01172
   3-oxo-10(R)-hydroxy-octadeca-(6E,8E,12Z)-trienoate [cytosol] <-> 3-oxo-10(R)-hydroxy-octadeca-(6E,8E,12Z)-trienoate [peroxisome]

2059. MAR01188
   5-oxo-(6E)-12-epi-LTB4 [cytosol] <-> 5-oxo-(6E)-12-epi-LTB4 [peroxisome]

2060. MAR01214
   3-oxo-10(S)-hydroxy-octadeca-(6E,8E,12Z)-trienoate [cytosol] <-> 3-oxo-10(S)-hydroxy-octadeca-(6E,8E,12Z)-trienoate [peroxisome]

2061. MAR01242
   20-COOH-10,11-dihydro-LTB4 [cytosol] <-> 20-COOH-10,11-dihydro-LTB4 [peroxisome]

2062. MAR01268
   10,11-dihydro-LTB4-CoA [cytosol] -> 10,11-dihydro-LTB4-CoA [peroxisome] Closed in the default model.

2063. MAR01283
   10,11-dihydro-12-epi-LTB4 [cytosol] <-> 10,11-dihydro-12-epi-LTB4 [peroxisome]

2064. MAR01443
   (R)-mevalonate [cytosol] -> (R)-mevalonate [peroxisome]
   Genes: SLC16A1
   Evidence: PMID 17180682
   MetaNetX MNXR105406 Closed in the default model.

2065. MAR02067
   estrone-2,3-quinone [cytosol] <-> estrone-2,3-quinone [peroxisome]

2066. MAR02082
   estrone-3,4-quinone [cytosol] <-> estrone-3,4-quinone [peroxisome]

2067. MAR02093
   17beta-estradiol-3,4-quinone [cytosol] <-> 17beta-estradiol-3,4-quinone [peroxisome]

2068. MAR02104
   17beta-estradiol-2,3-quinone [cytosol] <-> 17beta-estradiol-2,3-quinone [peroxisome]

2069. MAR02407
   (6Z,9Z,12Z,15Z,18Z)-tetracosapentaenoyl-CoA [cytosol] <-> (6Z,9Z,12Z,15Z,18Z)-tetracosapentaenoyl-CoA [peroxisome]
   Genes: ABCD1

2070. MAR02509
   (6Z,9Z,12Z,15Z,18Z,21Z)-tetracosahexaenoyl-CoA [cytosol] <-> (6Z,9Z,12Z,15Z,18Z,21Z)-tetracosahexaenoyl-CoA [peroxisome]
   Genes: ABCD1

2071. MAR02547
   5-oxo-EPE [cytosol] <-> 5-oxo-EPE [peroxisome]

2072. MAR03008
   ATP [cytosol] + H2O [cytosol] + propanoyl-CoA [cytosol] -> ADP [cytosol] + H+ [cytosol] + Pi [cytosol] + propanoyl-CoA [peroxisome]
   Genes: IDH3G or PDZD4 or ABCD1 or SLC6A8 or PNCK or DUSP9 or SSR4 or SRPK3 or BCAP31 or PLXNB3 or L1CAM
   Evidence: PMID 18619829
   MetaNetX MNXR106312 Closed in the default model.